filtered-Reactions.tbl (DriesClose/Validation-PaRMMoSaHN): L-arginine degradation X (arginine monooxygenase pathway)
Organism: an organism or community that the file does not name
7 reactions and 1 gene.

reaction | equation | compartment | EC | gene rule | PMID
Acetamide amidohydrolase | H2O + Acetamide -> NH3 + Acetate | cytosol | 3.5.1.4 | MAHDIM_01415 | -
2-phenylacetamide amidohydrolase | H2O + H+ + 2-Phenylacetamide -> NH3 + PACT | cytosol | 3.5.1.4 | MAHDIM_01415 | -
Indole-3-acetamide amidohydrolase | H2O + Indole-3-acetamide -> NH3 + Indoleacetate | cytosol | 3.5.1.4 | MAHDIM_01415 | -
4-Guanidinobutanamide amidohydrolase | H2O + 4-Guanidinobutanamide -> NH3 + 4-Guanidinobutanoate | cytosol | 3.5.1.4 | MAHDIM_01415 | -
AMID5 | H2O + Acrylamide -> NH3 + Acrylate | cytosol | 3.5.1.4 | MAHDIM_01415 | -
Acylamide aminohydrolase | H2O + Benzamide -> NH3 + Benzoate | cytosol | 3.5.1.4 | MAHDIM_01415 | -
Monocarboxylic acid amide amidohydrolase | H2O + Monocarboxylic acid amide -> NH3 + Carboxylic acid | cytosol | 3.5.1.4 | MAHDIM_01415 | -